AGORA2 Bacillus cereus BAG6O 2: Aminobenzoate degradation
Organism: Bacillus cereus BAG6O 2
6 reactions and 16 genes.

1. 4 hydroxybenzoate carboxy lyase phenol forming
   4-hydroxybenzoate + H+ <-> CO2 + Phenol  (cytosol)
   Genes: WP_002111925.1 or IEM_RS09200

2. Aryl dialkyl phosphate hydrolase
   Aryl dialkyl phosphate + H2O <-> Dialkyl phosphate + H+ + Phenol  (cytosol)
   Genes: WP_002202700.1 or IEM_RS19860

3. 4-Nitrophenyl phosphate phosphohydrolase, EC 3.1.3.1, 3.1.3.2, 3.1.3.41
   4-nitrophenyl phosphate(2-) + H2O -> H+ + phosphate + 4-Hydroxynitrobenzene, p-Nitrophenol  (cytosol)
   Genes: WP_002114825.1 or IEM_RS09230 or WP_002203339.1 or WP_002113741.1 or WP_002112506.1 or IEM_RS04390 or WP_002110891.1 or WP_002111932.1 or WP_002112716.1

4. Acylamide aminohydrolase, EC 3.5.1.4
   Benzamide + H2O -> benzoate + Ammonium  (cytosol)
   Genes: IEM_RS07675

5. Digallate acylhydrolase
   Digallate + H2O <-> 2 Gallate + H+  (cytosol)
   Genes: WP_002110842.1

6. mandelamide hydrolase
   H2O + (R)-Mandelamide <-> Ammonium + (R)-Mandelate  (cytosol)
   Genes: WP_002110250.1